Porphyrin and chlorophyll metabolism in Bacteroides cellulosilyticus
Subsystem of 246787.0 (lanl/friendlyNets), a genome-scale metabolic model of Bacteroides cellulosilyticus. It holds 34 reactions and 22 genes.
The model file names no subsystems; reactions are grouped by the subsystem or pathway that their identifiers have in BiGG, VMH, KEGG or MetaCyc, so a group may be only a fragment of its pathway.

- Cob(I)yrinate diamide + ATP + H+ → Triphosphate + Adenosyl cobyrinate diamide in the cytosol. ATP:cob(I)yrinic acid-a,c-diamide Cobeta-adenosyltransferase (EC 2.5.1.17), encoded by QUT91292.1 or QUT88409.1.
- 4 H2O + 4 ATP + 4 L-Glutamine + Adenosyl cobyrinate diamide → 4 ADP + 4 Phosphate + 4 L-Glutamate + 4 H+ + Adenosylcobyric acid in the cytosol. adenosylcobyric acid synthase (glutamine-hydrolysing) (EC 6.3.5.10), encoded by QUT91296.1.
- tRNA-Glu + ATP + L-Glutamate → L-Glutamyl-tRNA-Glu + PPi + AMP + H+ in the cytosol. L-Glutamate:tRNA(Glu) ligase (AMP-forming) (EC 6.1.1.17, 6.1.1.24), encoded by QUT88390.1.
- (R)-1-Aminopropan-2-yl phosphate + Adenosylcobyric acid + ATP → Adenosyl cobinamide phosphate + ADP + Phosphate + H+ in the cytosol. adenosylcobyric acid:(R)-1-aminopropan-2-yl phosphate ligase (EC 6.3.1.10), encoded by QUT91298.1.
- GTP + Adenosyl cobinamide phosphate → Adenosylcobinamide-GDP + PPi + H+ in the cytosol. Adenosyl cobinamide phosphate guanyltransferase (EC 2.7.7.62), encoded by QUT91304.1.
- alpha-Ribazole + Adenosylcobinamide-GDP ⇌ Calomide + H+ + GMP in the cytosol. Adenosylcobalamin 5'-phosphate synthase (EC 2.7.8.26), encoded by QUT91302.1.
- 1-Aminopropan-2-ol + ATP + Adenosylcobyric acid → ADP + Phosphate + H+ + Adenosyl cobinamide in the cytosol. adenosylcobyric acid:(R)-1-aminopropan-2-ol ligase (ADP-forming) (EC 6.3.1.10), encoded by QUT91298.1.
- Adenosyl cobinamide + ATP → ADP + H+ + Adenosyl cobinamide phosphate in the cytosol. Adenosyl cobinamide kinase (EC 2.7.1.156), encoded by QUT91304.1.
- GTP + Adenosyl cobinamide → GDP + H+ + Adenosyl cobinamide phosphate in the cytosol. rxn04413 (EC 2.7.1.156), encoded by QUT91304.1.
- L-Threonine phosphate + H+ → CO2 + (R)-1-Aminopropan-2-yl phosphate in the cytosol. L-threonine-O-3-phosphate carboxy-lyase (EC 4.1.1.81), encoded by QUT91297.1.
- 5-Aminolevulinate ⇌ L-Glutamate1-semialdehyde in the cytosol. (S)-4-Amino-5-oxopentanoate 4,5-aminomutase (EC 5.4.3.8), encoded by QUT88171.1.
- Hydrogenobyrinate diamide + H2O + ATP + Co2+ → Cob(II)yrinate diamide + ADP + Phosphate + 2 H+ in the cytosol. hydrogenobyrinic-acid-a,c-diamide:cobalt cobalt-ligase (ADP-forming) (EC 6.6.1.2), encoded by QUT91278.1.
- Cobinamide + ATP + H+ → Triphosphate + Adenosyl cobinamide in the cytosol. ATP:cobinamide Cobeta-adenosyltransferase (EC 2.5.1.17), encoded by QUT91292.1 or QUT88409.1.
- ATP + Cbl → Calomide + Triphosphate in the cytosol. ATP:cob(I)alamin Co-beta-adenosyltransferase (EC 2.5.1.17), encoded by QUT91292.1 or QUT88409.1.
- Dimethylbenzimidazole + Nicotinate ribonucleotide ⇌ H+ + Niacin + alpha-Ribazole 5'-phosphate in the cytosol. Nicotinate-nucleotide:dimethylbenzimidazole phospho-D-ribosyltransferase (EC 2.4.2.21), encoded by QUT91303.1.
- alpha-Ribazole 5'-phosphate + H2O → alpha-Ribazole + Phosphate in the cytosol. alpha-ribazole 5-phosphate phosphatase (EC 3.1.3.73), encoded by QUT91301.1.
- Cobalt-precorrin 3 + S-Adenosyl-L-methionine ⇌ S-Adenosyl-homocysteine + Cobalt-precorrin 4 in the cytosol. precorrin-3B C17-methyltransferase (EC 2.1.1.131), encoded by QUT91272.1.
- S-Adenosyl-L-methionine + Cobalt-precorrin 4 ⇌ S-Adenosyl-homocysteine + Cobalt-precorrin 5 + H+ in the cytosol. cobalt-precorrin-4 methyltransferase (EC 2.1.1.133), encoded by QUT91270.1.
- S-Adenosyl-L-methionine + Cobalt-precorrin 5B ⇌ Cobalt-precorrin 6 + S-Adenosyl-homocysteine + H+ in the cytosol. S-adenosyl-L-methionine:cobalt-precorrin-5B (C1)-methyltransferase (EC 2.1.1.195), encoded by QUT91269.1.
- Cobalt-precorrin 6B + S-Adenosyl-L-methionine ⇌ S-Adenosyl-homocysteine + H+ + Cobalt-precorrin 7 in the cytosol. rxn07588 (EC 2.1.1.-, 2.1.1.132), encoded by QUT91271.1.
- S-Adenosyl-L-methionine + Cobalt-precorrin 7 ⇌ S-Adenosyl-homocysteine + H+ + Cobalt-precorrin 8 in the cytosol. S-adenosyl-L-methionine:cobalt-precorrin-7 C5-methyltransferase (EC 2.1.1.289), encoded by QUT91271.1.
- S-Adenosyl-L-methionine + Cobalt-precorrin 2 ⇌ Cobalt-factor III + S-Adenosyl-homocysteine + H+ in the cytosol. S-adenosyl-L-methionine:cobalt-factor-II C20-methyltransferase (EC 2.1.1.151), encoded by QUT91256.1.
- Cobalt-precorrin 8 + 2 H+ ⇌ Cobyrinate in the cytosol. precorrin-8X methylmutase (EC 5.4.1.2, 5.4.99.60), encoded by QUT91272.1.
- 2 H2O + 2 ATP + 2 L-Glutamine + Cobyrinate → 2 ADP + 2 Phosphate + 2 L-Glutamate + 2 H+ + Cob(II)yrinate diamide in the cytosol. cobyrinate:L-glutamine amido-ligase (ADP-forming) (EC 6.3.5.11), encoded by QUT91291.1.
- Cobalt-precorrin 7 + S-Adenosyl-L-methionine → CO2 + S-Adenosyl-homocysteine + Cobalt-precorrin 8 in the cytosol. S-adenosyl-L-methionine:precorrin-7 C15-methyltransferase (C-12-decarboxylating) (EC 2.1.1.196), encoded by QUT91271.1.
- NADPH + H+ + Cobalt-precorrin 6 ⇌ NADP + Cobalt-precorrin 6B in the cytosol. precorrin-6A reductase (EC 1.3.1.54), encoded by QUT91269.1.
- H2O + Cobalt-precorrin 5 ⇌ Cobalt-precorrin 5B + Acetaldehyde in the cytosol. cobalt-precorrin 5A acylhydrolase (EC 3.7.1.12), encoded by QUT91270.1.
- 2 5-Aminolevulinate → 2 H2O + H+ + Porphobilinogen in the cytosol. 5-aminolevulinate hydro-lyase (adding 5-aminolevulinate and cyclizing; porphobilinogen-forming) (EC 4.2.1.24), no gene assigned.
- 4 Porphobilinogen + H2O → 4 NH3 + Hydroxymethylbilane in the cytosol. porphobilinogen:(4-[2-carboxyethyl]-3-[carboxymethyl]pyrrol-2-yl)methyltransferase (hydrolysing) (EC 2.5.1.61, 4.3.1.8), no gene assigned.
- Hydroxymethylbilane ⇌ UroporphyrinogenIII + H2O in the cytosol. Hydroxymethylbilane hydro-lyase(cyclizing) (EC 4.2.1.75), encoded by QUT88830.1.
- 2 S-Adenosyl-L-methionine + UroporphyrinogenIII → 2 S-Adenosyl-homocysteine + H+ + Precorrin 2 in the cytosol. S-Adenosyl-L-methionine:uroporphyrin-III C-methyltransferase (EC 2.1.1.107), no gene assigned.
- Precorrin 2 + NAD → NADH + 2 H+ + Sirohydrochlorin in the cytosol. S-Adenosyl-L-methionine:uroporphyrin-III C-methyltransferase (EC 1.3.1.76), no gene assigned.
- Co2+ + Sirohydrochlorin ⇌ Cobalt-precorrin 2 + 2 H+ in the cytosol. sirohydrochlorin cobalt-lyase (EC 4.99.1.3), encoded by QUT91284.1 or QUT91280.1 or QUT91273.1.
- Sirohydrochlorin + Fe2+ → 2 H+ + Siroheme in the cytosol. S-Adenosyl-L-methionine:uroporphyrin-III C-methyltransferase (EC 4.99.1.4), no gene assigned.

Genes: QUT91270.1, QUT91298.1, QUT88830.1, QUT91292.1, QUT88409.1, QUT88390.1, QUT91297.1, QUT91304.1, QUT88171.1, QUT91296.1, QUT91272.1, QUT91284.1, QUT91280.1, QUT91273.1, QUT91278.1, QUT91269.1, QUT91301.1, QUT91302.1, QUT91291.1, QUT91303.1, QUT91271.1, QUT91256.1